tRNA charging in an organism or community that the file does not name
Subsystem of filtered-Reactions.tbl (DriesClose/Validation-PaRMMoSaHN), a genome-scale metabolic model of an organism or community that the file does not name. It holds 19 reactions and 21 genes.

- ATP + L-Tyrosine + tRNA(Tyr) <-> H+ + AMP + PPi + L-Tyrosyl-tRNA(Tyr) in the cytosol. L-Tyrosine:tRNA(Tyr) ligase (AMP-forming) (EC 6.1.1.1), encoded by NOEMGP_08230. KEGG R02918; MetaNetX MNXR105001.
- ATP + L-Alanine + tRNA(Ala) <-> H+ + AMP + PPi + L-Alanyl-tRNA in the cytosol. L-Alanine:tRNA(Ala) ligase (AMP-forming) (EC 6.1.1.7), encoded by NOEMGP_02235. KEGG R03038; MetaNetX MNXR107903.
- ATP + L-Arginine + tRNA(Arg) <-> H+ + AMP + PPi + L-Arginyl-tRNA in the cytosol. L-Arginine:tRNA(Arg) ligase (AMP-forming) (EC 6.1.1.19), encoded by NOEMGP_04970. KEGG R03646; MetaNetX MNXR95950.
- ATP + L-Asparagine + tRNA(Asn) <-> H+ + AMP + PPi + Asn-tRNA(Asn) in the cytosol. L-Asparagine:tRNA(Asn) ligase (AMP-forming) (EC 6.1.1.22), encoded by NOEMGP_02940. KEGG R03648; MetaNetX MNXR96064.
- ATP + L-Cysteine + tRNA(Cys) <-> H+ + AMP + PPi + L-Cysteinyl-tRNA(Cys) in the cytosol. L-Cysteine:tRNA(Cys) ligase (AMP-forming) (EC 6.1.1.16), encoded by NOEMGP_19480. KEGG R03650; MetaNetX MNXR97018.
- ATP + L-Glutamine + tRNA(Gln) <-> H+ + AMP + PPi + Gln-tRNA(Gln) in the cytosol. L-Glutamine:tRNA(Gln) ligase (AMP-forming) (EC 6.1.1.18), encoded by NOEMGP_18290. KEGG R03652; MetaNetX MNXR100257.
- ATP + Glycine + tRNA(Gly) -> H+ + AMP + PPi + Glycyl-tRNA(Gly) in the cytosol. Glycine:tRNA(Gly) ligase (AMP-forming) (EC 6.1.1.14), encoded by NOEMGP_21835. KEGG R03654; MetaNetX MNXR100365.
- ATP + L-Isoleucine + tRNA(Ile) -> H+ + AMP + PPi + L-Isoleucyl-tRNA(Ile) in the cytosol. L-Isoleucine:tRNA(Ile) ligase (AMP-forming) (EC 6.1.1.5), encoded by NOEMGP_04415 or NOEMGP_04895. KEGG R03656; MetaNetX MNXR100820.
- ATP + L-Leucine + tRNA(Leu) <-> H+ + AMP + PPi + L-Leucyl-tRNA in the cytosol. L-Leucine:tRNA(Leu) ligase (AMP-forming) (EC 6.1.1.4), encoded by NOEMGP_00210. KEGG R03657; MetaNetX MNXR101053.
- ATP + L-Methionine + tRNA(Met) <-> H+ + AMP + PPi + L-Methionyl-tRNA in the cytosol. L-Methionine:tRNAMet ligase (AMP-forming) (EC 6.1.1.10), encoded by NOEMGP_14535. KEGG R03659; MetaNetX MNXR101488.
- ATP + L-Phenylalanine + tRNA(Phe) <-> H+ + AMP + PPi + L-Phenylalanyl-tRNA(Phe) in the cytosol. L-Phenylalanine:tRNA(Ala) ligase (AMP-forming) (EC 6.1.1.20), encoded by NOEMGP_00500 and NOEMGP_00505. KEGG R03660; MetaNetX MNXR102634.
- ATP + L-Proline + tRNA(Pro) <-> 2 H+ + AMP + PPi + L-Prolyl-tRNA(Pro) in the cytosol. L-Proline:tRNA(Pro) ligase (AMP-forming) (EC 6.1.1.15), encoded by NOEMGP_11055. KEGG R03661; MetaNetX MNXR103208.
- ATP + L-Serine + tRNA(Ser) <-> 2 H+ + AMP + PPi + L-Seryl-tRNA(Ser) in the cytosol. L-Serine:tRNA(Ser) ligase (AMP-forming) (EC 6.1.1.11), encoded by NOEMGP_01990. KEGG R03662; MetaNetX MNXR104350.
- ATP + L-Threonine + tRNA(Thr) <-> 2 H+ + AMP + PPi + L-Threonyl-tRNA(Thr) in the cytosol. L-Threonine:tRNA(Thr) ligase (AMP-forming) (EC 6.1.1.3), encoded by NOEMGP_00630 or NOEMGP_05845. KEGG R03663; MetaNetX MNXR104848.
- ATP + L-Tryptophan + tRNA(Trp) -> H+ + AMP + PPi + L-Tryptophanyl-tRNA(Trp) in the cytosol. L-Tryptophan -tRNA(Trp) ligase (AMP-forming) (EC 6.1.1.2), encoded by NOEMGP_09120. KEGG R03664; MetaNetX MNXR104948.
- ATP + L-Valine + tRNA(Val) <-> H+ + AMP + PPi + L-Valyl-tRNA(Val) in the cytosol. L-Valine:tRNAVal ligase (AMP-forming) (EC 6.1.1.9), encoded by NOEMGP_04415 or NOEMGP_04895. KEGG R03665; MetaNetX MNXR105186.
- ATP + L-Aspartate + tRNA(Asp) <-> H+ + AMP + PPi + L-Aspartyl-tRNA(Asp) in the cytosol. L-Aspartate:tRNA(Asp) ligase (AMP-forming) (EC 6.1.1.23), encoded by NOEMGP_02940 or NOEMGP_18030. KEGG R05577; MetaNetX MNXR96101.
- ATP + L-Glutamate + tRNA-Glu -> H+ + AMP + PPi + L-Glutamyl-tRNA-Glu in the cytosol. L-Glutamate:tRNA(Glu) ligase (AMP-forming) (EC 6.1.1.17), encoded by NOEMGP_22455. KEGG R05578; MetaNetX MNXR100295.
- ATP + L-Lysine + tRNA(Lys) <-> H+ + AMP + PPi + L-Lysine-tRNA (Lys) in the cytosol. Lysyl-tRNA synthetase (EC 6.1.1.6), encoded by NOEMGP_18655. KEGG R03658; MetaNetX MNXR101264.

Genes: NOEMGP_08230, NOEMGP_02235, NOEMGP_04970, NOEMGP_02940, NOEMGP_19480, NOEMGP_18290, NOEMGP_21835, NOEMGP_04415, NOEMGP_04895, NOEMGP_00210, NOEMGP_14535, NOEMGP_00500, NOEMGP_00505, NOEMGP_11055, NOEMGP_01990, NOEMGP_00630, NOEMGP_05845, NOEMGP_09120, NOEMGP_18030, NOEMGP_22455, NOEMGP_18655